A KEGG organism pathway
Organism: Desulfurococcus amylolyticus DSM 16532 (Prokaryotes > Archaea > Thermoproteota > Desulfurococcus)
Genes are placed on KEGG's reference pathway by orthology. The organism may not use every step.

## Reactions
- FMN => FAD. ATP + FMN <=> Diphosphate + FAD (R00161, EC 2.7.7.2). Catalysed by FAD synthetase: Desfe_0758.
- Riboflavin => FMN. CTP + Riboflavin <=> CDP + FMN (R08574, EC 2.7.1.161). Catalysed by riboflavin kinase, archaea type: Desfe_1094.
- Dimethylallyl phosphate + Reduced FMN => Prenylated FMNH2. Dimethylallyl phosphate + Reduced FMN <=> Prenylated FMNH2 + Orthophosphate (R11225, EC 2.5.1.129). Catalysed by flavin prenyltransferase: Desfe_0144.
- Dimethylallyl diphosphate => Dimethylallyl phosphate. Dimethylallyl diphosphate + H2O <=> Dimethylallyl phosphate + Orthophosphate (R12896, EC 3.6.1.-). Catalysed by ADP-ribose diphosphatase: Desfe_1105.

## Compounds on the reference map, across all species
FAD; GTP; FMN; D-Ribulose 5-phosphate; Dimethylallyl diphosphate; Riboflavin; Ribitol; Reduced riboflavin; 5-Amino-6-(5'-phosphoribosylamino)uracil; 2,5-Diamino-6-(5-phospho-D-ribosylamino)pyrimidin-4(3H)-one; FADH2; Prenol; Lumichrome; Reduced FMN; Dimethylbenzimidazole; 6,7-Dimethyl-8-(D-ribityl)lumazine; 5-Amino-6-(5'-phospho-D-ribitylamino)uracil; 5-Amino-6-(1-D-ribitylamino)uracil; 7-Hydroxy-6-methyl-8-ribityllumazine; L-3,4-Dihydroxybutan-2-one 4-phosphate; 2-Amino-5-formylamino-6-(5-phospho-D-ribosylamino)pyrimidin-4(3H)-one; 2,5-Diamino-6-(5-phospho-D-ribitylamino)pyrimidin-4(3H)-one; Dimethylallyl phosphate; Prenylated FMNH2

Name of this pathway: Riboflavin metabolism - Desulfurococcus amylolyticus DSM 16532
KEGG pathway dfd00740
Class: Metabolism > Metabolism of cofactors and vitamins

## Related pathways
- Pentose phosphate pathway; Purine metabolism; Terpenoid backbone biosynthesis
